A KEGG organism pathway
Organism: Aeromonas hydrophila AH10 (Prokaryotes > Bacteria > other Gammaproteobacteria > Aeromonas)
Derived from the reference map by orthology, which does not show that the pathway is active here.

[Reaction sequence 1 (genes listed for only part of it)]
Step 1: Palmitoyl-CoA => trans-Hexadec-2-enoyl-CoA. Palmitoyl-CoA + FAD <=> trans-Hexadec-2-enoyl-CoA + FADH2 (R01279, EC 1.3.99.-). Catalysed by acyl-CoA dehydrogenase: fadE (VU14_14695), VU14_15785.
Step 2: trans-Hexadec-2-enoyl-CoA <=> (S)-3-Hydroxyhexadecanoyl-CoA. (S)-3-Hydroxyhexadecanoyl-CoA <=> trans-Hexadec-2-enoyl-CoA + H2O (R04738, EC 4.2.1.17). Catalysed by 3-hydroxyacyl-CoA dehydrogenase / enoyl-CoA hydratase / 3-hydroxybutyryl-CoA epimerase: fadJ (VU14_10170); 3-hydroxyacyl-CoA dehydrogenase / enoyl-CoA hydratase / 3-hydroxybutyryl-CoA epimerase / enoyl-CoA isomerase: fadB (VU14_21775).
Step 3: (S)-3-Hydroxyhexadecanoyl-CoA <=> 3-Oxopalmitoyl-CoA. (S)-3-Hydroxyhexadecanoyl-CoA + NAD+ <=> 3-Oxopalmitoyl-CoA + NADH + H+ (R04737, EC 1.1.1.35). Catalysed by 3-hydroxyacyl-CoA dehydrogenase / enoyl-CoA hydratase / 3-hydroxybutyryl-CoA epimerase: fadJ; 3-hydroxyacyl-CoA dehydrogenase / enoyl-CoA hydratase / 3-hydroxybutyryl-CoA epimerase / enoyl-CoA isomerase: fadB.
Step 4: 3-Oxopalmitoyl-CoA <=> Tetradecanoyl-CoA + Acetyl-CoA. Tetradecanoyl-CoA + Acetyl-CoA <=> CoA + 3-Oxopalmitoyl-CoA (R03991, EC 2.3.1.16). Catalysed by acetyl-CoA acyltransferase: VU14_10165, fadA (VU14_21780).
Step 5: Tetradecanoyl-CoA => trans-Tetradec-2-enoyl-CoA. Tetradecanoyl-CoA + FAD <=> trans-Tetradec-2-enoyl-CoA + FADH2 (R03990, EC 1.3.99.-). Catalysed by acyl-CoA dehydrogenase: fadE, VU14_15785.
Step 6: trans-Tetradec-2-enoyl-CoA <=> (S)-3-Hydroxytetradecanoyl-CoA. (S)-3-Hydroxytetradecanoyl-CoA <=> trans-Tetradec-2-enoyl-CoA + H2O (R04740, EC 4.2.1.17). Catalysed by 3-hydroxyacyl-CoA dehydrogenase / enoyl-CoA hydratase / 3-hydroxybutyryl-CoA epimerase: fadJ; 3-hydroxyacyl-CoA dehydrogenase / enoyl-CoA hydratase / 3-hydroxybutyryl-CoA epimerase / enoyl-CoA isomerase: fadB.
Step 7: (S)-3-Hydroxytetradecanoyl-CoA <=> 3-Oxotetradecanoyl-CoA. (S)-3-Hydroxytetradecanoyl-CoA + NAD+ <=> 3-Oxotetradecanoyl-CoA + NADH (R04739, EC 1.1.1.35). Catalysed by 3-hydroxyacyl-CoA dehydrogenase / enoyl-CoA hydratase / 3-hydroxybutyryl-CoA epimerase: fadJ; 3-hydroxyacyl-CoA dehydrogenase / enoyl-CoA hydratase / 3-hydroxybutyryl-CoA epimerase / enoyl-CoA isomerase: fadB.
Step 8: 3-Oxotetradecanoyl-CoA <=> Lauroyl-CoA + Acetyl-CoA. Lauroyl-CoA + Acetyl-CoA <=> CoA + 3-Oxotetradecanoyl-CoA (R03858, EC 2.3.1.16). Catalysed by acetyl-CoA acyltransferase: VU14_10165, fadA.
Step 9: Lauroyl-CoA => 2-trans-Dodecenoyl-CoA. Lauroyl-CoA + FAD <=> 2-trans-Dodecenoyl-CoA + FADH2 (R03857, EC 1.3.99.-). Catalysed by acyl-CoA dehydrogenase: fadE, VU14_15785.
Step 10: 2-trans-Dodecenoyl-CoA <=> (S)-3-Hydroxydodecanoyl-CoA. (S)-3-Hydroxydodecanoyl-CoA <=> 2-trans-Dodecenoyl-CoA + H2O (R04170, EC 4.2.1.17). Catalysed by 3-hydroxyacyl-CoA dehydrogenase / enoyl-CoA hydratase / 3-hydroxybutyryl-CoA epimerase: fadJ; 3-hydroxyacyl-CoA dehydrogenase / enoyl-CoA hydratase / 3-hydroxybutyryl-CoA epimerase / enoyl-CoA isomerase: fadB.
Step 11: (S)-3-Hydroxydodecanoyl-CoA <=> 3-Oxododecanoyl-CoA. (S)-3-Hydroxydodecanoyl-CoA + NAD+ <=> 3-Oxododecanoyl-CoA + NADH + H+ (R04741, EC 1.1.1.35). Catalysed by 3-hydroxyacyl-CoA dehydrogenase / enoyl-CoA hydratase / 3-hydroxybutyryl-CoA epimerase: fadJ; 3-hydroxyacyl-CoA dehydrogenase / enoyl-CoA hydratase / 3-hydroxybutyryl-CoA epimerase / enoyl-CoA isomerase: fadB.
Step 12: 3-Oxododecanoyl-CoA <=> Decanoyl-CoA + Acetyl-CoA. Decanoyl-CoA + Acetyl-CoA <=> CoA + 3-Oxododecanoyl-CoA (R04742, EC 2.3.1.16). Catalysed by acetyl-CoA acyltransferase: VU14_10165, fadA.
Step 13: Decanoyl-CoA => trans-Dec-2-enoyl-CoA. Decanoyl-CoA + FAD <=> trans-Dec-2-enoyl-CoA + FADH2 (R04754, EC 1.3.99.-). Catalysed by acyl-CoA dehydrogenase: fadE, VU14_15785.
Step 14: trans-Dec-2-enoyl-CoA <=> (S)-Hydroxydecanoyl-CoA. (S)-Hydroxydecanoyl-CoA <=> trans-Dec-2-enoyl-CoA + H2O (R04744, EC 4.2.1.17). Catalysed by 3-hydroxyacyl-CoA dehydrogenase / enoyl-CoA hydratase / 3-hydroxybutyryl-CoA epimerase: fadJ; 3-hydroxyacyl-CoA dehydrogenase / enoyl-CoA hydratase / 3-hydroxybutyryl-CoA epimerase / enoyl-CoA isomerase: fadB.
Step 15: (S)-Hydroxydecanoyl-CoA <=> 3-Oxodecanoyl-CoA. Reaction R04743. No gene is listed for this step.
Step 16: 3-Oxodecanoyl-CoA <=> Octanoyl-CoA + Acetyl-CoA. Octanoyl-CoA + Acetyl-CoA <=> CoA + 3-Oxodecanoyl-CoA (R03778, EC 2.3.1.16). Catalysed by acetyl-CoA acyltransferase: VU14_10165, fadA.
Step 17: Octanoyl-CoA => trans-Oct-2-enoyl-CoA. Octanoyl-CoA + FAD <=> trans-Oct-2-enoyl-CoA + FADH2 (R03777, EC 1.3.99.-). Catalysed by acyl-CoA dehydrogenase: fadE, VU14_15785.
Step 18: trans-Oct-2-enoyl-CoA <=> (S)-3-Hydroxyoctanoyl-CoA. (S)-3-Hydroxyoctanoyl-CoA <=> trans-Oct-2-enoyl-CoA + H2O (R04746, EC 4.2.1.17). Catalysed by 3-hydroxyacyl-CoA dehydrogenase / enoyl-CoA hydratase / 3-hydroxybutyryl-CoA epimerase: fadJ; 3-hydroxyacyl-CoA dehydrogenase / enoyl-CoA hydratase / 3-hydroxybutyryl-CoA epimerase / enoyl-CoA isomerase: fadB.
Step 19: (S)-3-Hydroxyoctanoyl-CoA <=> 3-Oxooctanoyl-CoA. (S)-3-Hydroxyoctanoyl-CoA + NAD+ <=> 3-Oxooctanoyl-CoA + NADH + H+ (R04745, EC 1.1.1.35). Catalysed by 3-hydroxyacyl-CoA dehydrogenase / enoyl-CoA hydratase / 3-hydroxybutyryl-CoA epimerase: fadJ; 3-hydroxyacyl-CoA dehydrogenase / enoyl-CoA hydratase / 3-hydroxybutyryl-CoA epimerase / enoyl-CoA isomerase: fadB.
Step 20: 3-Oxooctanoyl-CoA <=> Hexanoyl-CoA + Acetyl-CoA. Hexanoyl-CoA + Acetyl-CoA <=> CoA + 3-Oxooctanoyl-CoA (R04747, EC 2.3.1.16). Catalysed by acetyl-CoA acyltransferase: VU14_10165, fadA.
Step 21: Hexanoyl-CoA => trans-Hex-2-enoyl-CoA. Hexanoyl-CoA + FAD <=> trans-Hex-2-enoyl-CoA + FADH2 (R04751, EC 1.3.99.-). Catalysed by acyl-CoA dehydrogenase: fadE, VU14_15785.
Step 22: trans-Hex-2-enoyl-CoA <=> (S)-Hydroxyhexanoyl-CoA. (S)-Hydroxyhexanoyl-CoA <=> trans-Hex-2-enoyl-CoA + H2O (R04749, EC 4.2.1.17). Catalysed by 3-hydroxyacyl-CoA dehydrogenase / enoyl-CoA hydratase / 3-hydroxybutyryl-CoA epimerase: fadJ; 3-hydroxyacyl-CoA dehydrogenase / enoyl-CoA hydratase / 3-hydroxybutyryl-CoA epimerase / enoyl-CoA isomerase: fadB.
Step 23: (S)-Hydroxyhexanoyl-CoA <=> 3-Oxohexanoyl-CoA. (S)-Hydroxyhexanoyl-CoA + NAD+ <=> 3-Oxohexanoyl-CoA + NADH + H+ (R04748, EC 1.1.1.35). Catalysed by 3-hydroxyacyl-CoA dehydrogenase / enoyl-CoA hydratase / 3-hydroxybutyryl-CoA epimerase: fadJ; 3-hydroxyacyl-CoA dehydrogenase / enoyl-CoA hydratase / 3-hydroxybutyryl-CoA epimerase / enoyl-CoA isomerase: fadB.
Step 24: 3-Oxohexanoyl-CoA <=> Butanoyl-CoA + Acetyl-CoA. Acetyl-CoA + Butanoyl-CoA <=> CoA + 3-Oxohexanoyl-CoA (R01177, EC 2.3.1.16, 2.3.1.9). Catalysed by acetyl-CoA C-acetyltransferase: VU14_10105; acetyl-CoA acyltransferase: VU14_10165, fadA.
Step 25: Butanoyl-CoA => Crotonoyl-CoA. Butanoyl-CoA + FAD <=> FADH2 + Crotonoyl-CoA (R01175, EC 1.3.99.-). Catalysed by acyl-CoA dehydrogenase: fadE, VU14_15785.
Step 26: Crotonoyl-CoA <=> (S)-3-Hydroxybutanoyl-CoA. (S)-3-Hydroxybutanoyl-CoA <=> Crotonoyl-CoA + H2O (R03026, EC 4.2.1.17). Catalysed by 3-hydroxyacyl-CoA dehydrogenase / enoyl-CoA hydratase / 3-hydroxybutyryl-CoA epimerase: fadJ; 3-hydroxyacyl-CoA dehydrogenase / enoyl-CoA hydratase / 3-hydroxybutyryl-CoA epimerase / enoyl-CoA isomerase: fadB.
Step 27: (S)-3-Hydroxybutanoyl-CoA <=> Acetoacetyl-CoA. (S)-3-Hydroxybutanoyl-CoA + NAD+ <=> Acetoacetyl-CoA + NADH + H+ (R01975, EC 1.1.1.35). Catalysed by 3-hydroxyacyl-CoA dehydrogenase / enoyl-CoA hydratase / 3-hydroxybutyryl-CoA epimerase: fadJ; 3-hydroxyacyl-CoA dehydrogenase / enoyl-CoA hydratase / 3-hydroxybutyryl-CoA epimerase / enoyl-CoA isomerase: fadB.
Step 28: Acetoacetyl-CoA <=> Acetyl-CoA. 2 Acetyl-CoA <=> CoA + Acetoacetyl-CoA (R00238, EC 2.3.1.16, 2.3.1.9). Catalysed by acetyl-CoA C-acetyltransferase: VU14_10105; acetyl-CoA acyltransferase: VU14_10165, fadA.

[Further reactions]
Hexadecanoic acid <=> Palmitoyl-CoA. ATP + Hexadecanoic acid + CoA <=> AMP + Palmitoyl-CoA + Diphosphate (R01280, EC 6.2.1.3). Catalysed by long-chain-fatty-acid---CoA ligase: VU14_10395, VU14_12760, VU14_18895.
(S)-3-Hydroxybutanoyl-CoA <=> (R)-3-Hydroxybutanoyl-CoA (R03276, EC 5.1.2.3). Catalysed by 3-hydroxyacyl-CoA dehydrogenase / enoyl-CoA hydratase / 3-hydroxybutyryl-CoA epimerase: fadJ; 3-hydroxyacyl-CoA dehydrogenase / enoyl-CoA hydratase / 3-hydroxybutyryl-CoA epimerase / enoyl-CoA isomerase: fadB.
Glutaryl-CoA => Crotonoyl-CoA. Glutaryl-CoA + FAD <=> FADH2 + Crotonoyl-CoA + CO2 (R02487, EC 1.3.8.6). Catalysed by glutaryl-CoA dehydrogenase: VU14_16440.
cis,cis-3,6-Dodecadienoyl-CoA <=> trans,cis-Lauro-2,6-dienoyl-CoA (R04756, EC 5.3.3.8). Catalysed by 3-hydroxyacyl-CoA dehydrogenase / enoyl-CoA hydratase / 3-hydroxybutyryl-CoA epimerase / enoyl-CoA isomerase: fadB.
Primary alcohol <=> Aldehyde. Primary alcohol + NAD+ <=> Aldehyde + NADH + H+ (R00623, EC 1.1.1.1). Catalysed by S-(hydroxymethyl)glutathione dehydrogenase / alcohol dehydrogenase: VU14_21410; acetaldehyde dehydrogenase / alcohol dehydrogenase: VU14_08670; alcohol dehydrogenase: VU14_15280.

This pathway is Fatty acid degradation - Aeromonas hydrophila AH10.
KEGG pathway ahi00071
Class: Metabolism > Lipid metabolism

[Modules complete in this genome]
beta-Oxidation, acyl-CoA synthesis (M00086)
beta-Oxidation (M00087)
